One subsystem of Gut microbiome atlas model msp_1193, a genome-scale metabolic model of Dialister pneumosintes (metagenomic species pangenome msp_1193): 6 reactions.
The model file names no subsystems; reactions are grouped by the subsystem or pathway that their identifiers have in BiGG, VMH, KEGG or MetaCyc, so a group may be only a fragment of its pathway.

1. alpha-D-Glucose:NADP+ 1-oxidoreductase, EC 1.1.1.21
   NADPH + D-Glucose + H+ → NADP + Sorbitol  (cytosol)

2. D-Mannose 6-phosphate 1,6-phosphomutase, EC 5.4.2.8
   D-mannose-6-phosphate ⇌ D-Mannose1-phosphate  (cytosol)

3. GTP:alpha-D-mannose-1-phosphate guanylyltransferase, EC 2.7.7.13
   GTP + D-Mannose1-phosphate ⇌ PPi + GDP-mannose  (cytosol)

4. D-Fructose 1-phosphate D-glyceraldehyde-3-phosphate-lyase, EC 4.1.2.13
   D-fructose-1-phosphate → Glycerone-phosphate + D-Glyceraldehyde  (cytosol)

5. GDP-6-deoxy-D-mannose:NAD+ 4-oxidoreductase, EC 1.1.1.187, 1.1.1.281
   NADH + H+ + GDP-4-dehydro-D-rhamnose → NAD + GDP-D-rhamnose  (cytosol)

6. GDP-6-deoxy-D-mannose:NADP+ 4-oxidoreductase, EC 1.1.1.187, 1.1.1.281
   NADP + GDP-D-rhamnose ⇌ NADPH + H+ + GDP-4-dehydro-D-rhamnose  (cytosol)

Subsystem: Fructose and mannose metabolism